Carbon fixation in an organism or community that the file does not name
Subsystem of iCZ843_H_2 (abzuniga22/gem3), a genome-scale metabolic model of an organism or community that the file does not name. It holds 5 reactions and 9 genes.
The model file names no subsystems; reactions are grouped by the subsystem or pathway that their identifiers have in BiGG, VMH, KEGG or MetaCyc, so a group may be only a fragment of its pathway.

- Dihydroxyacetone phosphate + D-Erythrose 4-phosphate -> Sedoheptulose 1,7-bisphosphate in the chloroplast. Sedoheptulose 1,7-bisphosphate D-glyceraldehyde-3-phosphate-lyase (EC 4.1.2, 4.1.2.13), encoded by (genemark_Scaffold_470-abinit-gene-0.19) or (maker_Scaffold_1691-augustus-gene-0.8) or (maker_Scaffold_225-augustus-gene-0.192) or (maker_Scaffold_708-augustus-gene-0.104).
- H+ + Bicarbonate -> CO2 + H2O in the chloroplast. carbonate dehydratase (HCO3 equilibration reaction), irreversible, chloroplast (EC 4.2.1.1), encoded by maker_Scaffold_1114-augustus-gene-0.44.
- ATP + Phosphate + Pyruvate -> AMP + 2 H+ + Phosphoenolpyruvate + Diphosphate in the chloroplast. pyruvate phosphate dikinase (EC 2.7.9.1), encoded by maker_Scaffold_936-snap-gene-0.67. Closed in the default model.
- CO2 + H2O + D-Ribulose 1,5-bisphosphate -> 2 3-Phospho-D-glycerate + 2 H+ in the chloroplast. ribulose-bisphosphate carboxylase (EC 4.1.1.39), no gene assigned. Closed in the default model.
- O2 + D-Ribulose 1,5-bisphosphate -> 2-Phosphoglycolate + 3-Phospho-D-glycerate + 2 H+ in the chloroplast. Ribulose-bisphosphate carboxylase (EC 1.13.11, 4.1.1.39), encoded by (genemark_Scaffold_1655-abinit-gene-0.2 and AB260909.1) or (maker_Scaffold_1655-augustus-gene-0.11 and AB260909.1). Closed in the default model.

Genes: genemark_Scaffold_470-abinit-gene-0.19, maker_Scaffold_1691-augustus-gene-0.8, maker_Scaffold_225-augustus-gene-0.192, maker_Scaffold_708-augustus-gene-0.104, maker_Scaffold_1114-augustus-gene-0.44, maker_Scaffold_936-snap-gene-0.67, genemark_Scaffold_1655-abinit-gene-0.2, AB260909.1, maker_Scaffold_1655-augustus-gene-0.11